KBase model GCF_000013985.1: Fatty acid biosynthesis
Organism: Sphingopyxis alaskensis RB2256
29 reactions and 25 genes.
The model file names no subsystems; reactions are grouped by the subsystem or pathway that their identifiers have in BiGG, VMH, KEGG or MetaCyc, so a group may be only a fragment of its pathway.

1. biotin-carboxyl-carrier-protein:carbon-dioxide ligase (ADP-forming), EC 6.3.4.14
   ATP + H2CO3 + Holo-[carboxylase] <=> ADP + Phosphate + H+ + Carboxybiotin-carboxyl-carrier protein  (cytosol)
   Genes: SALA_RS07295 and SALA_RS07300
   KEGG R04385

2. Dodecanoyl-[acyl-carrier protein]:malonyl-CoA C-acyltransferase(decarboxylating, oxoacyl- and enoyl-reducing), EC 1.3.1.9, 2.3.1.86
   NADH + 2 H+ + (2E)-Dodecenoyl-[acp] => NAD + Dodecanoyl-ACP  (cytosol)
   Genes: SALA_RS03290
   KEGG R04724

3. dodecanoyl-[acyl-carrier-protein]:malonyl-[acyl-carrier-protein] C-acyltransferase (decarboxylating), EC 2.3.1.179, 2.3.1.180, 2.3.1.41
   Dodecanoyl-ACP + Malonyl-acyl-carrierprotein- => CO2 + 3-oxotetradecanoyl-acp + ACP  (cytosol)
   Genes: SALA_RS07190 and SALA_RS15965 and SALA_RS01395
   KEGG R04726

4. (3R)-3-Hydroxytetradecanoyl-[acyl-carrier-protein]:NADP+ oxidoreductase, EC 1.1.1.100, 2.3.1.85, 2.3.1.86
   NADP + HMA <=> NADPH + 3-oxotetradecanoyl-acp  (cytosol)
   Genes: SALA_RS04375 and SALA_RS09420 and SALA_RS01225 and SALA_RS09630 and SALA_RS02790
   KEGG R04566

5. [Acyl-carrier-protein] acetyltransferase
   CoA + H+ + hexadecanoyl-acp <=> Palmitoyl-CoA + ACP  (cytosol)
   Genes: SALA_RS09635

6. Malonyl-CoA:[acyl-carrier-protein] S-malonyltransferase, EC 2.3.1.39, 2.3.1.85, 2.3.1.86
   H+ + Malonyl-CoA + ACP <=> CoA + Malonyl-acyl-carrierprotein-  (cytosol)
   Genes: SALA_RS09635
   KEGG R01626

7. butyryl-[acyl-carrier protein]:malonyl-[acyl-carrier-protein] C-acyltransferase (decarboxylating), EC 2.3.1.179, 2.3.1.180, 2.3.1.41
   Butyryl-ACP + Malonyl-acyl-carrierprotein- => CO2 + 3-Oxohexanoyl-[acp] + ACP  (cytosol)
   Genes: SALA_RS07190 and SALA_RS15965 and SALA_RS01395
   KEGG R04952

8. (3R)-3-Hydroxyhexanoyl-[acyl-carrier-protein]:NADP+ oxidoreductase, EC 1.1.1.100, 2.3.1.85, 2.3.1.86
   NADP + D-3-Hydroxyhexanoyl-[acp] <=> NADPH + 3-Oxohexanoyl-[acp]  (cytosol)
   Genes: SALA_RS04375 and SALA_RS09420 and SALA_RS01225 and SALA_RS09630 and SALA_RS02790
   KEGG R04953

9. acetyl-CoA:[acyl-carrier-protein] S-acetyltransferase, EC 2.3.1.179, 2.3.1.180, 2.3.1.38
   Acetyl-CoA + ACP <=> CoA + Acetyl-ACP  (cytosol)
   Genes: SALA_RS07190 and SALA_RS15965 and SALA_RS01395
   KEGG R01624

10. Acyl-[acyl-carrier-protein]:malonyl-[acyl-carrier-protein] C-acyltransferase (decarboxylating), EC 2.3.1.179, 2.3.1.180, 2.3.1.41
   Malonyl-acyl-carrierprotein- + Acetyl-ACP => CO2 + Acetoacetyl-ACP + ACP  (cytosol)
   Genes: SALA_RS07190 and SALA_RS15965 and SALA_RS01395
   KEGG R04355

11. (3R)-3-Hydroxybutanoyl-[acyl-carrier protein]:NADP+ oxidoreductase, EC 1.1.1.100, 2.3.1.85, 2.3.1.86
   NADP + (R)-3-Hydroxybutanoyl-[acyl-carrier protein] <=> NADPH + Acetoacetyl-ACP  (cytosol)
   Genes: SALA_RS04375 and SALA_RS09420 and SALA_RS01225 and SALA_RS09630 and SALA_RS02790
   KEGG R04533

12. fatty-acyl-ACP synthase (n-C14:0ACP), mitochondrial
   H2O + 2 NADP + CO2 + Myristoyl-ACP + ACP => 2 NADPH + 2 H+ + Dodecanoyl-ACP + Malonyl-acyl-carrierprotein-  (cytosol)

13. hexanoyl-[acyl-carrier protein]:malonyl-[acyl-carrier-protein] C-acyltransferase (decarboxylating), EC 2.3.1.179, 2.3.1.180, 2.3.1.41
   H+ + Hexanoyl-ACP + Malonyl-acyl-carrierprotein- => CO2 + 3-oxooctanoyl-acp + ACP  (cytosol)
   Genes: SALA_RS07190 and SALA_RS15965 and SALA_RS01395
   KEGG R04957

14. (3R)-3-Hydroxyoctanoyl-[acyl-carrier-protein]:NADP+ oxidoreductase, EC 1.1.1.100, 2.3.1.85, 2.3.1.86
   NADP + (R)-3-Hydroxyoctanoyl-[acyl-carrier protein] <=> NADPH + H+ + 3-oxooctanoyl-acp  (cytosol)
   Genes: SALA_RS04375 and SALA_RS09420 and SALA_RS01225 and SALA_RS09630 and SALA_RS02790
   KEGG R04536

15. Decanoyl-[acyl-carrier protein]:malonyl-[acyl-carrier-protein] C-acyltransferase (decarboxylating), EC 2.3.1.179, 2.3.1.180, 2.3.1.41
   Decanoyl-ACP + Malonyl-acyl-carrierprotein- => CO2 + 3-oxododecanoyl-acp + ACP  (cytosol)
   Genes: SALA_RS07190 and SALA_RS15965 and SALA_RS01395
   KEGG R04963

16. (3R)-3-Hydroxydodecanoyl-[acyl-carrier-protein]:NADP+ oxidoreductase, EC 1.1.1.100, 2.3.1.85, 2.3.1.86
   NADP + D-3-Hydroxydodecanoyl-[acp] <=> NADPH + 3-oxododecanoyl-acp  (cytosol)
   Genes: SALA_RS04375 and SALA_RS09420 and SALA_RS01225 and SALA_RS09630 and SALA_RS02790
   KEGG R04964

17. Tetradecanoyl-[acyl-carrier protein]:malonyl-[acyl-carrier-protein] C-acyltransferase (decarboxylating), EC 2.3.1.179, 2.3.1.180, 2.3.1.41
   Myristoyl-ACP + Malonyl-acyl-carrierprotein- => CO2 + 3-oxohexadecanoyl-acp + ACP  (cytosol)
   Genes: SALA_RS07190 and SALA_RS15965 and SALA_RS01395
   KEGG R04968

18. (3R)-3-Hydroxypalmitoyl-[acyl-carrier-protein]:NADP+ oxidoreductase, EC 1.1.1.100, 2.3.1.85, 2.3.1.86
   NADP + R-3-hydroxypalmitoyl-acyl-carrierprotein- <=> NADPH + 3-oxohexadecanoyl-acp  (cytosol)
   Genes: SALA_RS04375 and SALA_RS09420 and SALA_RS01225 and SALA_RS09630 and SALA_RS02790
   KEGG R04543

19. Octanoyl-[acyl-carrier protein]:malonyl-[acyl-carrier-protein] C-acyltransferase (decarboxylating), EC 2.3.1.179, 2.3.1.180, 2.3.1.41
   Octanoyl-ACP + Malonyl-acyl-carrierprotein- => CO2 + 3-oxodecanoyl-acp + ACP  (cytosol)
   Genes: SALA_RS07190 and SALA_RS15965 and SALA_RS01395
   KEGG R04960

20. (3R)-3-Hydroxydecanoyl-[acyl-carrier-protein]:NADP+ oxidoreductase, EC 1.1.1.100, 2.3.1.85, 2.3.1.86
   NADP + (R)-3-Hydroxydecanoyl-[acyl-carrier protein] <=> NADPH + H+ + 3-oxodecanoyl-acp  (cytosol)
   Genes: SALA_RS04375 and SALA_RS09420 and SALA_RS01225 and SALA_RS09630 and SALA_RS02790
   KEGG R04534

21. Decanoyl-[acyl-carrier protein]:malonyl-CoA C-acyltransferase(decarboxylating, oxoacyl- and enoyl-reducing), EC 1.3.1.9, 2.3.1.86
   NADH + 2 H+ + (2E)-Decenoyl-[acp] => NAD + Decanoyl-ACP  (cytosol)
   Genes: SALA_RS03290
   KEGG R04961

22. Butyryl-[acyl-carrier protein]:malonyl-CoA C-acyltransferase(decarboxylating, oxoacyl- and enoyl-reducing), EC 1.3.1.9, 2.3.1.86
   NADH + 2 H+ + But-2-enoyl-[acyl-carrier protein] => NAD + Butyryl-ACP  (cytosol)
   Genes: SALA_RS03290
   KEGG R04429

23. rxn07579, EC 1.3.1.-, 1.3.1.9
   NADH + H+ + (2E)-Octadecenoyl-[acp] <=> NAD + Stearoyl-[acyl-carrier protein]  (cytosol)
   Genes: SALA_RS03290
   KEGG R07765

24. fatty-acid--CoA ligase (hexadecenoate), peroxisomal
   ATP + CoA + hexadecenoate => PPi + AMP + Hexadecenoyl-CoA  (cytosol)
   Genes: SALA_RS16335 and SALA_RS00860 and SALA_RS03405 and SALA_RS04385 and SALA_RS04445 and SALA_RS04590 and SALA_RS04600 and SALA_RS09470 and SALA_RS02450 and SALA_RS08965 and SALA_RS09810 and SALA_RS01105 and SALA_RS01110

25. Octanoyl-[acyl-carrier protein]:malonyl-CoA C-acyltransferase(decarboxylating, oxoacyl- and enoyl-reducing), EC 1.3.1.9, 2.3.1.86
   NADH + H+ + (2E)-Octenoyl-[acp] => NAD + Octanoyl-ACP  (cytosol)
   Genes: SALA_RS03290
   KEGG R04958

26. Palmitate:CoA ligase (AMP-forming), EC 6.2.1.3
   ATP + CoA + Palmitate => PPi + AMP + H+ + Palmitoyl-CoA  (cytosol)
   Genes: SALA_RS16335 and SALA_RS00860 and SALA_RS03405 and SALA_RS04385 and SALA_RS04445 and SALA_RS04590 and SALA_RS04600 and SALA_RS09470 and SALA_RS02450 and SALA_RS08965 and SALA_RS09810 and SALA_RS01105 and SALA_RS01110
   KEGG R01280

27. Hexadecanoyl-[acyl-carrier protein]:malonyl-CoA C-acyltransferase(decarboxylating, oxoacyl- and enoyl-reducing), EC 1.3.1.9, 2.3.1.86
   NADH + H+ + (2E)-Hexadecenoyl-[acp] => NAD + hexadecanoyl-acp  (cytosol)
   Genes: SALA_RS03290
   KEGG R04969

28. Tetradecanoyl-[acyl-carrier protein]:malonyl-CoA C-acyltransferase(decarboxylating, oxoacyl- and enoyl-reducing), EC 1.3.1.9, 2.3.1.86
   NADH + 2 H+ + (2E)-Tetradecenoyl-[acp] => NAD + Myristoyl-ACP  (cytosol)
   Genes: SALA_RS03290
   KEGG R04966

29. Hexanoyl-[acyl-carrier protein]:malonyl-CoA C-acyltransferase(decarboxylating, oxoacyl- and enoyl-reducing), EC 1.3.1.9, 2.3.1.86
   NADH + H+ + (2E)-Hexenoyl-[acp] => NAD + Hexanoyl-ACP  (cytosol)
   Genes: SALA_RS03290
   KEGG R04955